De Novo Triacylglycerol Biosynthesis TG(a-25:0/12:0/10:0) (SMP0146752, PW148421)

Organism: Mus musculus
Category: Metabolite Pathway / Metabolic
Propagated by homology from PW039668

Description:
A triglyceride (TG, triacylglycerol, TAG, or triacylglyceride) is an ester derived from glycerol and three fatty acids. Triglycerides are the main constituents of body fat in humans and other animals, as well as vegetable fat. They are also present in the blood to enable the bidirectional transference of adipose fat and blood glucose from the liver, and are a major component of human skin oils. (Wikipedia) De novo biosynthesis of triglycerides is also known as the phosphatidic acid pathway, and it is mainly associated with the liver and adipose tissue. All membrane-localized enzymes are coloured dark green in the image. First, dihydroxyacetone phosphate (or glycerone phosphate) from glycolysis is used by the cytosolic enzyme glycerol-3-phosphate dehydrogenase [NAD(+)] to synthesize sn-glycerol 3-phosphate. Second, the mitochondrial outer membrane enzyme glycerol-3-phosphate acyltransferase esterifies an acyl-group to the sn-1 position of sn-glycerol 3-phosphate to form 1-acyl-sn-glycerol 3-phosphate (lysophosphatidic acid or LPA). The next three steps are localized to the endoplasmic reticulum membrane. The enzyme 1-acyl-sn-glycerol-3-phosphate acyltransferase converts LPA into phosphatidic acid (1,2-diacyl-sn-glycerol 3-phosphate) by esterifying an acyl-group to the sn-2 position of the glycerol backbone. Next, magnesium-dependent phosphatidate phosphatase catalyzes the conversion of phosphatidic acid into diacylglycerol. Last, the enzyme diacylglycerol O-acyltransferase synthesizes triacylglycerol from diacylglycerol and a fatty acyl-CoA.

Reactions among these elements:
1. Dihydroxyacetone phosphate + NADH => Glycerol 3-phosphate + NAD; catalyst: Glycerol-3-phosphate dehydrogenase [NAD(+)], cytoplasmic (Gpd1)
2. Anteisopentacosanoyl-CoA + Glycerol 3-phosphate => Coenzyme A + LysoPA(a-25:0/0:0); catalyst: Glycerol-3-phosphate acyltransferase (Gpam)
3. LysoPA(a-25:0/0:0) + Lauroyl-CoA => Coenzyme A + PA(a-25:0/12:0); catalyst: 1-Acyl-sn-glycerol-3-phosphate acyltransferase (Agpat2)
4. PA(a-25:0/12:0) + Water => DG(a-25:0/12:0/0:0) + Phosphate; catalyst: Phosphatidate phosphatase (Lpin1)
5. DG(a-25:0/12:0/0:0) + Decanoyl-CoA => TG(a-25:0/12:0/10:0) + Coenzyme A; catalyst: Diacylglycerol O-acyltransferase

Proteins:
Glycerol-3-phosphate dehydrogenase [NAD(+)], cytoplasmic (Gpd1, P13707)

Metabolites:
Anteisopentacosanoyl-CoA; Coenzyme A; Decanoyl-CoA; DG(a-25:0/12:0/0:0); Dihydroxyacetone phosphate; Glycerol 3-phosphate; Hydrogen Ion; Lauroyl-CoA; LysoPA(a-25:0/0:0); NAD; NADH; PA(a-25:0/12:0); Phosphate; TG(a-25:0/12:0/10:0); Water

References:
PMID 3027100, PMID 3755721, PMID 3015943, PMID 1721057, PMID 16682971, PMID 16141072, PMID 9299423, PMID 14656967, PMID 15367102, PMID 11792863, PMID 11138012, PMID 9789033